# Cardiolipin Biosynthesis CL(i-14:0/15:0/18:2(9Z,11Z)/i-19:0) (SMP0312176, PW317834)

Organism: Mus musculus
Category: Metabolite Pathway / Metabolic
Propagated by homology from PW234784

## Description
Cardiolipin (CL) is an important component of the inner mitochondrial membrane where it constitutes about 20% of the total lipid composition. It is essential for the optimal function of numerous enzymes that are involved in mitochondrial energy metabolism (Wikipedia). Cardiolipin biosynthesis occurs mainly in the mitochondria, but there also exists an alternative synthesis route for CDP-diacylglycerol that takes place in the endoplasmic reticulum. This second route may supplement this pathway. All membrane-localized enzymes are coloured dark green in the image. First, dihydroxyacetone phosphate (or glycerone phosphate) from glycolysis is used by the cytosolic enzyme glycerol-3-phosphate dehydrogenase [NAD(+)] to synthesize sn-glycerol 3-phosphate. Second, the mitochondrial outer membrane enzyme glycerol-3-phosphate acyltransferase esterifies an acyl-group to the sn-1 position of sn-glycerol 3-phosphate to form 1-acyl-sn-glycerol 3-phosphate (lysophosphatidic acid or LPA). Third, the enzyme 1-acyl-sn-glycerol-3-phosphate acyltransferase converts LPA into phosphatidic acid (PA or 1,2-diacyl-sn-glycerol 3-phosphate) by esterifying an acyl-group to the sn-2 position of the glycerol backbone. PA is then transferred to the inner mitochondrial membrane to continue cardiolipin synthesis. Fourth, magnesium-dependent phosphatidate cytidylyltransferase catalyzes the conversion of PA into CDP-diacylglycerol. Fifth, CDP-diacylglycerol--glycerol-3-phosphate 3-phosphatidyltransferase synthesizes phosphatidylglycerophosphate (PGP). Sixth, phosphatidylglycerophosphatase and protein-tyrosine phosphatase dephosphorylates PGP to form phosphatidylglycerol (PG). Last, cardiolipin synthase catalyzes the synthesis of cardiolipin by transferring a phosphatidyl group from a second CDP-diacylglycerol to PG. It requires a divalent metal cation cofactor.

## Reactions among these elements
1. Dihydroxyacetone phosphate + NADH => Glycerol 3-phosphate + NAD; catalyst: Glycerol-3-phosphate dehydrogenase [NAD(+)], cytoplasmic (Gpd1)
2. Isotetradecanoyl-CoA + Glycerol 3-phosphate => Coenzyme A + LysoPA(i-14:0/0:0); catalyst: Glycerol-3-phosphate acyltransferase

## Proteins
Glycerol-3-phosphate dehydrogenase [NAD(+)], cytoplasmic (Gpd1, P13707); Glycerol-3-phosphate dehydrogenase [NAD(+)], cytoplasmic (Gpd1, Q5DTS5); 1-Acyl-sn-glycerol-3-phosphate acyltransferase epsilon (Agpat5, Q9D1E8); 1-acyl-sn-glycerol-3-phosphate acyltransferase epsilon (Agpat5, Q8CGN6); Phosphatidate cytidylyltransferase 2 (Cds2, Q99L43); Phosphatidate cytidylyltransferase 2 (Cds2, Q6NSU1); CDP-diacylglycerol--glycerol-3-phosphate 3-phosphatidyltransferase, mitochondrial (Pgs1, Q8BHF7); CDP-diacylglycerol--glycerol-3-phosphate 3-phosphatidyltransferase, mitochondrial (Pgs1, Q8R4R7); Phosphatidylglycerophosphatase and protein-tyrosine phosphatase 1 (Ptpmt1, Q66GT5); Phosphatidylglycerophosphatase and protein-tyrosine phosphatase 1 (Ptpmt1, Q9D622); Glycerol-3-phosphate acyltransferase; Cardiolipin synthase

## Genes in the diagram
Gpam, Crls1

## Metabolites
CDP-DG(18:2(9Z,11Z)/i-19:0); Coenzyme A; Cytidine monophosphate; Cytidine triphosphate; Dihydroxyacetone phosphate; Glycerol 3-phosphate; Hydrogen Ion; Isotetradecanoyl-CoA; LysoPA(i-14:0/0:0); NAD; NADH; Pentadecanoyl-CoA; PG(16:0/16:0); Phosphate; Pyrophosphate; Water

## References
PMID 3027100, PMID 3755721, PMID 3015943, PMID 1721057, PMID 16682971, PMID 16141072